A KEGG organism pathway
Organism: Ottowia testudinis (Prokaryotes > Bacteria > Betaproteobacteria > Ottowia)
The steps and any description are KEGG's general ones. This genome's genes are matched to them by orthology.

Reaction sequence 1:
1. Pyruvate => (S)-2-Acetolactate. (S)-2-Acetolactate + CO2 <=> 2 Pyruvate (R00226, EC 2.2.1.6). Catalysed by acetolactate synthase I/II/III large subunit: J1M35_12585, J1M35_12610, J1M35_13040; acetolactate synthase I/III small subunit: ilvN (J1M35_13035).
2. (S)-2-Acetolactate <=> 3-Hydroxy-3-methyl-2-oxobutanoic acid (R05071, EC 1.1.1.86). Catalysed by ketol-acid reductoisomerase: ilvC (J1M35_13025).
3. 3-Hydroxy-3-methyl-2-oxobutanoic acid => (R)-2,3-Dihydroxy-3-methylbutanoate. (R)-2,3-Dihydroxy-3-methylbutanoate + NADP+ <=> 3-Hydroxy-3-methyl-2-oxobutanoic acid + NADPH + H+ (R04440, EC 1.1.1.86). Catalysed by ketol-acid reductoisomerase: ilvC.
Alternative to steps 2-3: (S)-2-Acetolactate => (R)-2,3-Dihydroxy-3-methylbutanoate. (R)-2,3-Dihydroxy-3-methylbutanoate + NADP+ <=> (S)-2-Acetolactate + NADPH + H+ (R04439, EC 1.1.1.86). Catalysed by ketol-acid reductoisomerase: ilvC.
4. (R)-2,3-Dihydroxy-3-methylbutanoate => 3-Methyl-2-oxobutanoic acid. (R)-2,3-Dihydroxy-3-methylbutanoate <=> 3-Methyl-2-oxobutanoic acid + H2O (R04441, EC 4.2.1.9). Catalysed by dihydroxy-acid dehydratase: ilvD (J1M35_14035).
5. 3-Methyl-2-oxobutanoic acid <=> L-Valine. L-Valine + 2-Oxoglutarate <=> 3-Methyl-2-oxobutanoic acid + L-Glutamate (R01214, EC 2.6.1.42). Catalysed by branched-chain amino acid aminotransferase: J1M35_19415.
6. New starting compound: 2-Oxobutanoate => (S)-2-Aceto-2-hydroxybutanoate. Pyruvate + 2-Oxobutanoate <=> (S)-2-Aceto-2-hydroxybutanoate + CO2 (R08648, EC 2.2.1.6). Catalysed by acetolactate synthase I/II/III large subunit: J1M35_12585, J1M35_12610, J1M35_13040; acetolactate synthase I/III small subunit: ilvN.
7. (S)-2-Aceto-2-hydroxybutanoate <=> (R)-3-Hydroxy-3-methyl-2-oxopentanoate (R05069, EC 1.1.1.86). Catalysed by ketol-acid reductoisomerase: ilvC.
8. (R)-3-Hydroxy-3-methyl-2-oxopentanoate => (R)-2,3-Dihydroxy-3-methylpentanoate. (R)-2,3-Dihydroxy-3-methylpentanoate + NADP+ <=> (R)-3-Hydroxy-3-methyl-2-oxopentanoate + NADPH + H+ (R05068, EC 1.1.1.86). Catalysed by ketol-acid reductoisomerase: ilvC.
9. (R)-2,3-Dihydroxy-3-methylpentanoate => (S)-3-Methyl-2-oxopentanoic acid. (R)-2,3-Dihydroxy-3-methylpentanoate <=> (S)-3-Methyl-2-oxopentanoic acid + H2O (R05070, EC 4.2.1.9). Catalysed by dihydroxy-acid dehydratase: ilvD.
10. (S)-3-Methyl-2-oxopentanoic acid <=> L-Isoleucine. L-Isoleucine + 2-Oxoglutarate <=> (S)-3-Methyl-2-oxopentanoic acid + L-Glutamate (R02199, EC 2.6.1.42). Catalysed by branched-chain amino acid aminotransferase: J1M35_19415.

Reaction sequence 2:
1. Oxaloacetate + Acetyl-CoA => Citrate. Citrate + CoA <=> Acetyl-CoA + H2O + Oxaloacetate (R00351, EC 2.3.3.1). Catalysed by citrate synthase: gltA (J1M35_12765).
2. Citrate => Isocitrate. Citrate <=> cis-Aconitate + H2O (R01325, EC 4.2.1.3). Catalysed by aconitate hydratase: J1M35_12485; aconitate hydratase 2 / 2-methylisocitrate dehydratase: acnB (J1M35_12715). Then: Isocitrate <=> cis-Aconitate + H2O (R01900, EC 4.2.1.3). Catalysed by aconitate hydratase: J1M35_12485; aconitate hydratase 2 / 2-methylisocitrate dehydratase: acnB. Alternatively: Citrate <=> Isocitrate (R01324, EC 4.2.1.3). Catalysed by aconitate hydratase: J1M35_12485; aconitate hydratase 2 / 2-methylisocitrate dehydratase: acnB.
3. Isocitrate => 2-Oxoglutarate. Isocitrate + NADP+ <=> Oxalosuccinate + NADPH + H+ (R01899, EC 1.1.1.42). Catalysed by isocitrate dehydrogenase: icd (J1M35_16690), J1M35_16700. Then: Oxalosuccinate <=> 2-Oxoglutarate + CO2 (R00268, EC 1.1.1.42). Catalysed by isocitrate dehydrogenase: icd, J1M35_16700. Alternatively: Isocitrate + NADP+ <=> 2-Oxoglutarate + CO2 + NADPH + H+ (R00267, EC 1.1.1.42). Catalysed by isocitrate dehydrogenase: icd, J1M35_16700.

Reaction sequence 3:
1. L-Glutamate => N-Acetyl-L-glutamate. Acetyl-CoA + L-Glutamate <=> CoA + N-Acetyl-L-glutamate (R00259, EC 2.3.1.1). Catalysed by glutamate N-acetyltransferase / amino-acid N-acetyltransferase: argJ (J1M35_04125); amino-acid N-acetyltransferase: argA (J1M35_11405).
2. N-Acetyl-L-glutamate => N-Acetyl-L-glutamate 5-phosphate. ATP + N-Acetyl-L-glutamate <=> ADP + N-Acetyl-L-glutamate 5-phosphate (R02649, EC 2.7.2.8). Catalysed by acetylglutamate kinase: argB (J1M35_18680).
3. N-Acetyl-L-glutamate 5-phosphate => N-Acetyl-L-glutamate 5-semialdehyde. N-Acetyl-L-glutamate 5-semialdehyde + Orthophosphate + NADP+ <=> N-Acetyl-L-glutamate 5-phosphate + NADPH + H+ (R03443, EC 1.2.1.38). Catalysed by N-acetyl-gamma-glutamyl-phosphate reductase: argC (J1M35_01190).
4. N-Acetyl-L-glutamate 5-semialdehyde => N-Acetylornithine. N-Acetylornithine + 2-Oxoglutarate <=> N-Acetyl-L-glutamate 5-semialdehyde + L-Glutamate (R02283, EC 2.6.1.11). Catalysed by acetylornithine/N-succinyldiaminopimelate aminotransferase: J1M35_09340.
5. N-Acetylornithine => L-Ornithine. N-Acetylornithine + L-Glutamate <=> L-Ornithine + N-Acetyl-L-glutamate (R02282, EC 2.3.1.35). Catalysed by glutamate N-acetyltransferase / amino-acid N-acetyltransferase: argJ.

Reaction sequence 4:
1. 3-Methyl-2-oxobutanoic acid + Acetyl-CoA => alpha-Isopropylmalate. alpha-Isopropylmalate + CoA <=> Acetyl-CoA + 3-Methyl-2-oxobutanoic acid + H2O (R01213, EC 2.3.3.13). Catalysed by 2-isopropylmalate synthase: J1M35_13010, J1M35_13015.
2. alpha-Isopropylmalate => (2R,3S)-3-Isopropylmalate. alpha-Isopropylmalate <=> 2-Isopropylmaleate + H2O (R03968, EC 4.2.1.33). Catalysed by 3-isopropylmalate/(R)-2-methylmalate dehydratase large subunit: leuC (J1M35_12780); 3-isopropylmalate/(R)-2-methylmalate dehydratase small subunit: leuD (J1M35_12795). Then: (2R,3S)-3-Isopropylmalate <=> 2-Isopropylmaleate + H2O (R04001, EC 4.2.1.33). Catalysed by 3-isopropylmalate/(R)-2-methylmalate dehydratase large subunit: leuC; 3-isopropylmalate/(R)-2-methylmalate dehydratase small subunit: leuD.
3. (2R,3S)-3-Isopropylmalate => 4-Methyl-2-oxopentanoate. (2R,3S)-3-Isopropylmalate + NAD+ <=> (2S)-2-Isopropyl-3-oxosuccinate + NADH + H+ (R04426, EC 1.1.1.85). Catalysed by 3-isopropylmalate dehydrogenase: leuB (J1M35_12800). Then: 4-Methyl-2-oxopentanoate + CO2 <=> (2S)-2-Isopropyl-3-oxosuccinate (R01652). Non-enzymatic.

Reaction sequence 5 (genes listed for only part of it):
1. Pyruvate => (R)-2-Methylmalate. Reaction R07399. No gene is listed for this step.
2. (R)-2-Methylmalate => 2-Methylmaleate. (R)-2-Methylmalate <=> 2-Methylmaleate + H2O (R03896, EC 4.2.1.35). Catalysed by 3-isopropylmalate/(R)-2-methylmalate dehydratase large subunit: leuC; 3-isopropylmalate/(R)-2-methylmalate dehydratase small subunit: leuD.
3. 2-Methylmaleate => D-erythro-3-Methylmalate. 2-Methylmaleate + H2O <=> D-erythro-3-Methylmalate (R03898, EC 4.2.1.35). Catalysed by 3-isopropylmalate/(R)-2-methylmalate dehydratase large subunit: leuC; 3-isopropylmalate/(R)-2-methylmalate dehydratase small subunit: leuD.
4. D-erythro-3-Methylmalate => 2-Oxobutanoate. 2-Oxobutanoate + CO2 + NADH + H+ <=> D-erythro-3-Methylmalate + NAD+ (R00994, EC 1.1.1.85). Catalysed by 3-isopropylmalate dehydrogenase: leuB.

Further reactions:
L-Aspartate => 4-Phospho-L-aspartate. ATP + L-Aspartate <=> ADP + 4-Phospho-L-aspartate (R00480, EC 2.7.2.4). Catalysed by aspartate kinase: J1M35_05175.
4-Phospho-L-aspartate => L-Aspartate 4-semialdehyde. L-Aspartate 4-semialdehyde + Orthophosphate + NADP+ <=> 4-Phospho-L-aspartate + NADPH + H+ (R02291, EC 1.2.1.11). Catalysed by aspartate-semialdehyde dehydrogenase: asd (J1M35_11795).
2-Oxoglutarate <=> L-Glutamate. L-Alanine + 2-Oxoglutarate <=> Pyruvate + L-Glutamate (R00258, EC 2.6.1.2). Catalysed by alanine-synthesizing transaminase: J1M35_12695.
2-Oxoglutarate => Succinyl-CoA. 2 Reduced ferredoxin + Succinyl-CoA + CO2 + 2 H+ <=> 2 Oxidized ferredoxin + 2-Oxoglutarate + CoA (R01197, EC 1.2.7.11, 1.2.7.3). Catalysed by 2-oxoglutarate/2-oxoacid ferredoxin oxidoreductase subunit alpha: J1M35_08510; 2-oxoglutarate/2-oxoacid ferredoxin oxidoreductase subunit beta: J1M35_08515.
2-Oxoglutarate => Succinyl-CoA. 2-Oxoglutarate + CoA + NAD+ <=> Succinyl-CoA + CO2 + NADH + H+ (R08549, EC 1.2.1.105). Catalysed by 2-oxoglutarate dehydrogenase E1 component: J1M35_15275; dihydrolipoyl dehydrogenase: lpdA (J1M35_11610), lpdA (J1M35_15250); 2-oxoglutarate dehydrogenase E2 component (dihydrolipoamide succinyltransferase): odhB (J1M35_15270).
2-Oxoadipate => Glutaryl-CoA. 2-Oxoadipate + CoA + NAD+ <=> Glutaryl-CoA + CO2 + NADH + H+ (R01933, EC 1.2.1.-). Catalysed by dihydrolipoyl dehydrogenase: lpdA; 2-oxoglutarate dehydrogenase E2 component (dihydrolipoamide succinyltransferase): odhB.
2-Oxoadipate <=> L-2-Aminoadipate. L-2-Aminoadipate + 2-Oxoglutarate <=> 2-Oxoadipate + L-Glutamate (R01939, EC 2.6.1.39). Catalysed by 2-aminoadipate transaminase: J1M35_12275, J1M35_17980.
Pyruvate => Acetyl-CoA. Pyruvate + CoA + NAD+ <=> Acetyl-CoA + CO2 + NADH + H+ (R00209, EC 1.2.1.104). Catalysed by pyruvate dehydrogenase E1 component: mdeB (J1M35_02580), aceE (J1M35_11625); dihydrolipoyl dehydrogenase: lpdA; pyruvate dehydrogenase E2 component (dihydrolipoyllysine-residue acetyltransferase): aceF (J1M35_11620).
Pyruvate => Acetyl-CoA. 2 Reduced ferredoxin + Acetyl-CoA + CO2 + 2 H+ <=> 2 Oxidized ferredoxin + Pyruvate + CoA (R01196, EC 1.2.7.11). Catalysed by 2-oxoglutarate/2-oxoacid ferredoxin oxidoreductase subunit alpha: J1M35_08510; 2-oxoglutarate/2-oxoacid ferredoxin oxidoreductase subunit beta: J1M35_08515.
3-Methyl-2-oxobutanoic acid => 2-Methylpropanoyl-CoA. 3-Methyl-2-oxobutanoic acid + CoA + NAD+ <=> 2-Methylpropanoyl-CoA + CO2 + NADH + H+ (R01210, EC 1.2.1.25). Catalysed by dihydrolipoyl dehydrogenase: lpdA.
2-Oxobutanoate <=> (S)-2-Aminobutanoate. (S)-2-Aminobutanoate + 2-Oxoglutarate <=> 2-Oxobutanoate + L-Glutamate (R10991, EC 2.6.1.42). Catalysed by branched-chain amino acid aminotransferase: J1M35_19415.
(S)-3-Methyl-2-oxopentanoic acid => (S)-2-Methylbutanoyl-CoA. (S)-3-Methyl-2-oxopentanoic acid + CoA + NAD+ <=> (S)-2-Methylbutanoyl-CoA + CO2 + NADH + H+ (R03171, EC 1.2.1.25). Catalysed by dihydrolipoyl dehydrogenase: lpdA.
alpha-Isopropylmalate => (2R,3S)-3-Isopropylmalate. (2R,3S)-3-Isopropylmalate <=> alpha-Isopropylmalate (R10170, EC 4.2.1.33). Catalysed by 3-isopropylmalate/(R)-2-methylmalate dehydratase large subunit: leuC; 3-isopropylmalate/(R)-2-methylmalate dehydratase small subunit: leuD.
(2R,3S)-3-Isopropylmalate => 4-Methyl-2-oxopentanoate. (2R,3S)-3-Isopropylmalate + NAD+ <=> 4-Methyl-2-oxopentanoate + CO2 + NADH + H+ (R10052, EC 1.1.1.85). Catalysed by 3-isopropylmalate dehydrogenase: leuB.
4-Methyl-2-oxopentanoate <=> L-Leucine. L-Leucine + 2-Oxoglutarate <=> 4-Methyl-2-oxopentanoate + L-Glutamate (R01090, EC 2.6.1.42). Catalysed by branched-chain amino acid aminotransferase: J1M35_19415.
4-Methyl-2-oxopentanoate => 3-Methylbutanoyl-CoA. 4-Methyl-2-oxopentanoate + CoA + NAD+ <=> 3-Methylbutanoyl-CoA + CO2 + NADH + H+ (R01651, EC 1.2.1.25). Catalysed by dihydrolipoyl dehydrogenase: lpdA.
L-Alanine <=> Pyruvate. L-Alanine + Glyoxylate <=> Pyruvate + Glycine (R00369, EC 2.6.1.-). Catalysed by 2-aminoadipate transaminase: J1M35_12275, J1M35_17980.
2-(2'-Methylthio)ethylmalic acid <=> 3-(2'-Methylthio)ethylmalic acid (R08620, EC 4.2.1.170). Catalysed by 3-isopropylmalate/(R)-2-methylmalate dehydratase large subunit: leuC.
Links 2-Oxo-5-methylthiopentanoic acid and Homomethionine. 2-Oxo-5-methylthiopentanoic acid + L-Amino acid <=> Homomethionine + 2-Oxo acid (R08622, EC 2.6.1.-). Catalysed by branched-chain amino acid aminotransferase: J1M35_19415.
2-(3'-Methylthio)propylmalic acid <=> 3-(3'-Methylthio)propylmalic acid (R08624, EC 4.2.1.170). Catalysed by 3-isopropylmalate/(R)-2-methylmalate dehydratase large subunit: leuC.
Links 2-Oxo-6-methylthiohexanoic acid and Dihomomethionine. 2-Oxo-6-methylthiohexanoic acid + L-Amino acid <=> Dihomomethionine + 2-Oxo acid (R08626, EC 2.6.1.-). Catalysed by branched-chain amino acid aminotransferase: J1M35_19415.
2-(4'-Methylthio)butylmalic acid <=> 3-(4'-Methylthio)butylmalic acid (R08628, EC 4.2.1.170). Catalysed by 3-isopropylmalate/(R)-2-methylmalate dehydratase large subunit: leuC.
2-(5'-Methylthio)pentylmalic acid <=> 3-(5'-Methylthio)pentylmalic acid (R08634, EC 4.2.1.170). Catalysed by 3-isopropylmalate/(R)-2-methylmalate dehydratase large subunit: leuC.
2-(6'-Methylthio)hexylmalic acid <=> 3-(6'-Methylthio)hexylmalic acid (R08641, EC 4.2.1.170). Catalysed by 3-isopropylmalate/(R)-2-methylmalate dehydratase large subunit: leuC.
2-(7'-Methylthio)heptylmalic acid <=> 3-(7'-Methylthio)heptylmalic acid (R08645, EC 4.2.1.170). Catalysed by 3-isopropylmalate/(R)-2-methylmalate dehydratase large subunit: leuC.

The pathway described above: 2-Oxocarboxylic acid metabolism - Ottowia testudinis
KEGG pathway otd01210
Class: Pathway map

Modules complete in this genome:
Valine/isoleucine biosynthesis, pyruvate => valine / 2-oxobutanoate => isoleucine (M00019)
Ornithine biosynthesis, glutamate => ornithine (M00028)
Citrate cycle, first carbon oxidation, oxaloacetate => 2-oxoglutarate (M00010)
Citrate cycle, second carbon oxidation, 2-oxoglutarate => oxaloacetate (M00011)
Leucine biosynthesis, 2-oxoisovalerate => 2-oxoisocaproate (M00432)
Pyruvate oxidation, pyruvate => acetyl-CoA (M00307)
